# Biosynthesis of secondary metabolites - Actinomyces sp. zg-332
KEGG pathway actm01110
Organism: Actinomyces sp. zg-332 (Prokaryotes > Bacteria > Actinomycetota > Actinomyces)
Derived from the reference map by orthology, which does not show that the pathway is active here.
Class: Pathway map

Valine/isoleucine biosynthesis, pyruvate => valine / 2-oxobutanoate => isoleucine (module M00019, complete in this genome)
(1) Pyruvate <=> (S)-2-Acetolactate. (S)-2-Acetolactate + CO2 <=> 2 Pyruvate (R00226, EC 2.2.1.6). Catalysed by acetolactate synthase I/II/III large subunit: HCQ94_04805; acetolactate synthase I/III small subunit: ilvN (HCQ94_04800).
(2) (S)-2-Acetolactate <=> 3-Hydroxy-3-methyl-2-oxobutanoic acid (R05071, EC 1.1.1.86). Catalysed by ketol-acid reductoisomerase: ilvC (HCQ94_04795).
(3) 3-Hydroxy-3-methyl-2-oxobutanoic acid <=> (R)-2,3-Dihydroxy-3-methylbutanoate. (R)-2,3-Dihydroxy-3-methylbutanoate + NADP+ <=> 3-Hydroxy-3-methyl-2-oxobutanoic acid + NADPH + H+ (R04440, EC 1.1.1.86). Catalysed by ketol-acid reductoisomerase: ilvC.
* Alternative to steps 2-3: (S)-2-Acetolactate => (R)-2,3-Dihydroxy-3-methylbutanoate. (R)-2,3-Dihydroxy-3-methylbutanoate + NADP+ <=> (S)-2-Acetolactate + NADPH + H+ (R04439, EC 1.1.1.86). Catalysed by ketol-acid reductoisomerase: ilvC.
(4) (R)-2,3-Dihydroxy-3-methylbutanoate <=> 3-Methyl-2-oxobutanoic acid. (R)-2,3-Dihydroxy-3-methylbutanoate <=> 3-Methyl-2-oxobutanoic acid + H2O (R04441, EC 4.2.1.9). Catalysed by dihydroxy-acid dehydratase: ilvD (HCQ94_04785).
(5) 3-Methyl-2-oxobutanoic acid <=> L-Valine. L-Valine + 2-Oxoglutarate <=> 3-Methyl-2-oxobutanoic acid + L-Glutamate (R01214, EC 2.6.1.42). Catalysed by branched-chain amino acid aminotransferase: HCQ94_04790.
(6) New starting compound: 2-Oxobutanoate <=> (S)-2-Aceto-2-hydroxybutanoate. Pyruvate + 2-Oxobutanoate <=> (S)-2-Aceto-2-hydroxybutanoate + CO2 (R08648, EC 2.2.1.6). Catalysed by acetolactate synthase I/II/III large subunit: HCQ94_04805; acetolactate synthase I/III small subunit: ilvN.
(7) (S)-2-Aceto-2-hydroxybutanoate <=> (R)-3-Hydroxy-3-methyl-2-oxopentanoate (R05069, EC 1.1.1.86). Catalysed by ketol-acid reductoisomerase: ilvC.
(8) (R)-3-Hydroxy-3-methyl-2-oxopentanoate <=> (R)-2,3-Dihydroxy-3-methylpentanoate. (R)-2,3-Dihydroxy-3-methylpentanoate + NADP+ <=> (R)-3-Hydroxy-3-methyl-2-oxopentanoate + NADPH + H+ (R05068, EC 1.1.1.86). Catalysed by ketol-acid reductoisomerase: ilvC.
(9) (R)-2,3-Dihydroxy-3-methylpentanoate <=> (S)-3-Methyl-2-oxopentanoic acid. (R)-2,3-Dihydroxy-3-methylpentanoate <=> (S)-3-Methyl-2-oxopentanoic acid + H2O (R05070, EC 4.2.1.9). Catalysed by dihydroxy-acid dehydratase: ilvD.
(10) (S)-3-Methyl-2-oxopentanoic acid <=> L-Isoleucine. L-Isoleucine + 2-Oxoglutarate <=> (S)-3-Methyl-2-oxopentanoic acid + L-Glutamate (R02199, EC 2.6.1.42). Catalysed by branched-chain amino acid aminotransferase: HCQ94_04790.

Cysteine biosynthesis, serine => cysteine (module M00021, complete in this genome)
(1) L-Serine <=> O-Acetyl-L-serine. L-Serine + Acetyl-CoA <=> O-Acetyl-L-serine + CoA (R00586, EC 2.3.1.30). Catalysed by serine O-acetyltransferase: cysE (HCQ94_02260).
(2) O-Acetyl-L-serine + Hydrogen sulfide <=> L-Cysteine. O-Acetyl-L-serine + Hydrogen sulfide <=> L-Cysteine + Acetate (R00897, EC 2.5.1.47). Catalysed by cysteine synthase: cysK (HCQ94_02265).

C5 isoprenoid biosynthesis, non-mevalonate pathway (module M00096, partly present)
(1) D-Glyceraldehyde 3-phosphate + Pyruvate <=> 1-Deoxy-D-xylulose 5-phosphate. Pyruvate + D-Glyceraldehyde 3-phosphate <=> 1-Deoxy-D-xylulose 5-phosphate + CO2 (R05636, EC 2.2.1.7). Catalysed by 1-deoxy-D-xylulose-5-phosphate synthase: HCQ94_02095.
(2) 1-Deoxy-D-xylulose 5-phosphate <=> 2-C-Methyl-D-erythritol 4-phosphate. 2-C-Methyl-D-erythritol 4-phosphate + NADP+ <=> 1-Deoxy-D-xylulose 5-phosphate + NADPH + H+ (R05688, EC 1.1.1.267). Catalysed by 1-deoxy-D-xylulose-5-phosphate reductoisomerase: HCQ94_02555.
(3) 2-C-Methyl-D-erythritol 4-phosphate <=> 4-(Cytidine 5'-diphospho)-2-C-methyl-D-erythritol. Reaction R05633. No gene is listed for this step.
(4) 4-(Cytidine 5'-diphospho)-2-C-methyl-D-erythritol <=> 2-Phospho-4-(cytidine 5'-diphospho)-2-C-methyl-D-erythritol. Reaction R05634. No gene is listed for this step.
(5) 2-Phospho-4-(cytidine 5'-diphospho)-2-C-methyl-D-erythritol <=> 2-C-Methyl-D-erythritol 2,4-cyclodiphosphate. 2-Phospho-4-(cytidine 5'-diphospho)-2-C-methyl-D-erythritol <=> 2-C-Methyl-D-erythritol 2,4-cyclodiphosphate + CMP (R05637, EC 4.6.1.12). Catalysed by 2-C-methyl-D-erythritol 2,4-cyclodiphosphate synthase: HCQ94_00225.
(6) 2-C-Methyl-D-erythritol 2,4-cyclodiphosphate <=> 1-Hydroxy-2-methyl-2-butenyl 4-diphosphate. 2-C-Methyl-D-erythritol 2,4-cyclodiphosphate + 2 Reduced ferredoxin <=> 1-Hydroxy-2-methyl-2-butenyl 4-diphosphate + H2O + 2 Oxidized ferredoxin (R08689, EC 1.17.7.1). Catalysed by (E)-4-hydroxy-3-methylbut-2-enyl-diphosphate synthase: ispG (HCQ94_02565). Alternatively: 1-Hydroxy-2-methyl-2-butenyl 4-diphosphate + H2O + Oxidized flavodoxin <=> 2-C-Methyl-D-erythritol 2,4-cyclodiphosphate + Reduced flavodoxin (R10859, EC 1.17.7.3). Catalysed by (E)-4-hydroxy-3-methylbut-2-enyl-diphosphate synthase: ispG.
(7) 1-Hydroxy-2-methyl-2-butenyl 4-diphosphate <=> Isopentenyl diphosphate. 1-Hydroxy-2-methyl-2-butenyl 4-diphosphate + 2 Reduced ferredoxin + 2 H+ <=> Isopentenyl diphosphate + 2 Oxidized ferredoxin + H2O (R05884, EC 1.17.7.4). Catalysed by 4-hydroxy-3-methylbut-2-en-1-yl diphosphate reductase: HCQ94_00965.
(8) Isopentenyl diphosphate <=> Dimethylallyl diphosphate. Reaction R01123. No gene is listed for this step.

Menaquinone biosynthesis, chorismate (+ polyprenyl-PP) => menaquinol (module M00116, partly present)
(1) Chorismate <=> Isochorismate. Reaction R01717. No gene is listed for this step.
(2) Isochorismate <=> 2-Succinyl-5-enolpyruvyl-6-hydroxy-3-cyclohexene-1-carboxylate. Reaction R08165. No gene is listed for this step.
(3) 2-Succinyl-5-enolpyruvyl-6-hydroxy-3-cyclohexene-1-carboxylate <=> (1R,6R)-6-Hydroxy-2-succinylcyclohexa-2,4-diene-1-carboxylate. Reaction R08166. No gene is listed for this step.
(4) (1R,6R)-6-Hydroxy-2-succinylcyclohexa-2,4-diene-1-carboxylate <=> 2-Succinylbenzoate. Reaction R04031. No gene is listed for this step.
(5) 2-Succinylbenzoate <=> 2-Succinylbenzoyl-CoA. ATP + 2-Succinylbenzoate + CoA <=> AMP + Diphosphate + 2-Succinylbenzoyl-CoA (R04030, EC 6.2.1.26). Catalysed by o-succinylbenzoate---CoA ligase: menE (HCQ94_04455).
(6) 2-Succinylbenzoyl-CoA <=> 1,4-Dihydroxy-2-naphthoyl-CoA. 2-Succinylbenzoyl-CoA <=> 1,4-Dihydroxy-2-naphthoyl-CoA + H2O (R07263, EC 4.1.3.36). Catalysed by naphthoate synthase: menB (HCQ94_04450).
(7) 1,4-Dihydroxy-2-naphthoyl-CoA <=> 1,4-Dihydroxy-2-naphthoate. 1,4-Dihydroxy-2-naphthoyl-CoA + H2O <=> 1,4-Dihydroxy-2-naphthoate + CoA (R07262, EC 3.1.2.28). Catalysed by 1,4-dihydroxy-2-naphthoyl-CoA hydrolase: HCQ94_04460.
(8) 1,4-Dihydroxy-2-naphthoate + all-trans-Polyprenyl diphosphate <=> Demethylmenaquinol. all-trans-Polyprenyl diphosphate + 1,4-Dihydroxy-2-naphthoate <=> Demethylmenaquinol + Diphosphate + CO2 (R10757, EC 2.5.1.74). Catalysed by 1,4-dihydroxy-2-naphthoate polyprenyltransferase: HCQ94_05580.
(9) Demethylmenaquinol <=> Menaquinol. Demethylmenaquinol + S-Adenosyl-L-methionine <=> Menaquinol + S-Adenosyl-L-homocysteine (R09736, EC 2.1.1.163). Catalysed by demethylmenaquinone methyltransferase / 2-methoxy-6-polyprenyl-1,4-benzoquinol methylase: HCQ94_05520.

Pantothenate biosynthesis, valine/L-aspartate => pantothenate (module M00119, partly present)
(1) L-Valine <=> 3-Methyl-2-oxobutanoic acid. Reaction R01214 (HCQ94_04790), as in step 5 of module M00019.
(2) 3-Methyl-2-oxobutanoic acid <=> 2-Dehydropantoate. 5,10-Methylenetetrahydrofolate + 3-Methyl-2-oxobutanoic acid + H2O <=> Tetrahydrofolate + 2-Dehydropantoate (R01226, EC 2.1.2.11). Catalysed by 3-methyl-2-oxobutanoate hydroxymethyltransferase: panB (HCQ94_03340).
(3) 2-Dehydropantoate <=> (R)-Pantoate. Reaction R02472. No gene is listed for this step.
(4) New starting compound: L-Aspartate <=> beta-Alanine. Reaction R00489. No gene is listed for this step.
(5) (R)-Pantoate + beta-Alanine <=> Pantothenate. ATP + (R)-Pantoate + beta-Alanine <=> AMP + Diphosphate + Pantothenate (R02473, EC 6.3.2.1). Catalysed by pantoate--beta-alanine ligase: HCQ94_01040.

Further reactions
* L-Glutamate <=> L-Glutamyl-tRNA(Glu). tRNA(Glu) + L-Glutamate + ATP <=> L-Glutamyl-tRNA(Glu) + Diphosphate + AMP (R05578, EC 6.1.1.17). Catalysed by glutamyl-tRNA synthetase: HCQ94_04755.
* Glyoxylate + L-Glutamate <=> 2-Oxoglutarate + Glycine. Glycine + 2-Oxoglutarate <=> Glyoxylate + L-Glutamate (R00372, EC 2.6.1.-). Catalysed by 2-aminoadipate transaminase: HCQ94_06155.
* Glycine <=> L-Serine. 5,10-Methylenetetrahydrofolate + Glycine + H2O <=> Tetrahydrofolate + L-Serine (R00945, EC 2.1.2.1). Catalysed by glycine hydroxymethyltransferase: HCQ94_01000.
* Glycine <=> Ammonia. Glycine + Tetrahydrofolate + NAD+ <=> 5,10-Methylenetetrahydrofolate + Ammonia + CO2 + NADH + H+ (R01221, EC 1.4.1.27). Catalysed by dihydrolipoyl dehydrogenase: lpdA (HCQ94_04105).
* Riboflavin <=> FMN. ATP + Riboflavin <=> ADP + FMN (R00549, EC 2.7.1.26). Catalysed by riboflavin kinase / FMN adenylyltransferase: ribF (HCQ94_04970).
* FMN <=> FAD. ATP + FMN <=> Diphosphate + FAD (R00161, EC 2.7.7.2). Catalysed by riboflavin kinase / FMN adenylyltransferase: ribF.
* 2-Methoxy-6-all-trans-polyprenyl-1,4-benzoquinol <=> 5-Methoxy-2-methyl-3-(all-trans-polyprenyl)benzene-1,4-diol. S-Adenosyl-L-methionine + 2-Methoxy-6-all-trans-polyprenyl-1,4-benzoquinol <=> S-Adenosyl-L-homocysteine + 5-Methoxy-2-methyl-3-(all-trans-polyprenyl)benzene-1,4-diol (R09737, EC 2.1.1.201). Catalysed by demethylmenaquinone methyltransferase / 2-methoxy-6-polyprenyl-1,4-benzoquinol methylase: HCQ94_05520.
* D-Mannose 6-phosphate <=> D-Mannose 1-phosphate (R01818, EC 5.4.2.8). Catalysed by phosphomannomutase: HCQ94_05205.
* Indoleglycerol phosphate <=> Indole. Indoleglycerol phosphate <=> Indole + D-Glyceraldehyde 3-phosphate (R02340, EC 4.2.1.20). Catalysed by tryptophan synthase beta chain: trpB (HCQ94_04505).
* L-Methionine <=> S-Adenosyl-L-methionine. Orthophosphate + Diphosphate + S-Adenosyl-L-methionine <=> ATP + L-Methionine + H2O (R00177, EC 2.5.1.6). Catalysed by S-adenosylmethionine synthetase: HCQ94_04145.
* (S)-Malate <=> Oxaloacetate. (S)-Malate + NAD+ <=> Oxaloacetate + NADH + H+ (R00342, EC 1.1.1.37). Catalysed by malate dehydrogenase: HCQ94_04300.
* Ammonia <=> L-Glutamine. ATP + L-Glutamate + Ammonia <=> ADP + Orthophosphate + L-Glutamine (R00253, EC 6.3.1.2). Catalysed by glutamine synthetase: HCQ94_02500, glnA (HCQ94_04130).
* Carbamoyl phosphate <=> L-Citrulline. Carbamoyl phosphate + L-Ornithine <=> Orthophosphate + L-Citrulline (R01398, EC 2.1.3.3). Catalysed by ornithine carbamoyltransferase: argF (HCQ94_05565).
* Indoleglycerol phosphate <=> L-Tryptophan. L-Serine + Indoleglycerol phosphate <=> L-Tryptophan + D-Glyceraldehyde 3-phosphate + H2O (R02722, EC 4.2.1.20). Catalysed by tryptophan synthase beta chain: trpB.
* dTDP-glucose <=> dTDP-4-oxo-6-deoxy-D-glucose. dTDP-glucose <=> dTDP-4-oxo-6-deoxy-D-glucose + H2O (R06513, EC 4.2.1.46). Catalysed by dTDP-glucose 4,6-dehydratase: HCQ94_02220.
* Phenylpyruvate <=> L-Phenylalanine. L-Phenylalanine + 2-Oxoglutarate <=> Phenylpyruvate + L-Glutamate (R00694, EC 2.6.1.1). Catalysed by aspartate aminotransferase: HCQ94_05380.
* L-Glutamate + L-Cysteine => gamma-L-Glutamyl-L-cysteine. ATP + L-Glutamate + L-Cysteine <=> ADP + Orthophosphate + gamma-L-Glutamyl-L-cysteine (R00894, EC 6.3.2.2). Catalysed by glutamate---cysteine ligase: gshAB (HCQ94_01230).
* trans,trans-Farnesyl diphosphate <=> di-trans,poly-cis-Undecaprenyl diphosphate. trans,trans-Farnesyl diphosphate + 8 Isopentenyl diphosphate <=> di-trans,poly-cis-Undecaprenyl diphosphate + 8 Diphosphate (R06447, EC 2.5.1.31). Catalysed by undecaprenyl diphosphate synthase: uppS (HCQ94_02150).
* L-Aspartate <=> Oxaloacetate. L-Aspartate + 2-Oxoglutarate <=> Oxaloacetate + L-Glutamate (R00355, EC 2.6.1.1). Catalysed by aspartate aminotransferase: HCQ94_05380.
* Pyruvate <=> Phosphoenolpyruvate. ATP + Pyruvate <=> ADP + Phosphoenolpyruvate (R00200, EC 2.7.1.40). Catalysed by pyruvate kinase: pyk (HCQ94_02300).
* Pyruvate <=> Acetyl-CoA. Pyruvate + CoA + NAD+ <=> Acetyl-CoA + CO2 + NADH + H+ (R00209, EC 1.2.1.104). Catalysed by pyruvate dehydrogenase E1 component: aceE (HCQ94_03905); dihydrolipoyl dehydrogenase: lpdA; pyruvate dehydrogenase E2 component (dihydrolipoyllysine-residue acetyltransferase): sucB (HCQ94_04110).
* Oxaloacetate <=> Phosphoenolpyruvate. GTP + Oxaloacetate <=> GDP + Phosphoenolpyruvate + CO2 (R00431, EC 4.1.1.32). Catalysed by phosphoenolpyruvate carboxykinase (GTP): HCQ94_00215.
* Oxaloacetate <=> Phosphoenolpyruvate. ITP + Oxaloacetate <=> IDP + Phosphoenolpyruvate + CO2 (R00726, EC 4.1.1.32). Catalysed by phosphoenolpyruvate carboxykinase (GTP): HCQ94_00215.
* L-Tyrosine <=> 3-(4-Hydroxyphenyl)pyruvate. L-Tyrosine + 2-Oxoglutarate <=> 3-(4-Hydroxyphenyl)pyruvate + L-Glutamate (R00734, EC 2.6.1.1). Catalysed by aspartate aminotransferase: HCQ94_05380.
* Isopentenyl diphosphate + Geranyl diphosphate <=> 2-cis,6-trans-Farnesyl diphosphate. Geranyl diphosphate + Isopentenyl diphosphate <=> 2-cis,6-trans-Farnesyl diphosphate + Diphosphate (R08528, EC 2.5.1.68). Catalysed by short-chain Z-isoprenyl diphosphate synthase: HCQ94_00945.
* Dimethylallyl diphosphate <=> tRNA containing 6-isopentenyladenosine. Dimethylallyl diphosphate + tRNA adenine <=> Diphosphate + tRNA containing 6-isopentenyladenosine (R01122, EC 2.5.1.75). Catalysed by tRNA dimethylallyltransferase: miaA (HCQ94_04885).
* Dimethylallyl diphosphate <=> 1-Hydroxy-2-methyl-2-butenyl 4-diphosphate. Dimethylallyl diphosphate + 2 Oxidized ferredoxin + H2O <=> 1-Hydroxy-2-methyl-2-butenyl 4-diphosphate + 2 Reduced ferredoxin + 2 H+ (R08210, EC 1.17.7.4). Catalysed by 4-hydroxy-3-methylbut-2-en-1-yl diphosphate reductase: HCQ94_00965.
* 2-Oxoglutarate <=> Succinyl-CoA. 2-Oxoglutarate + CoA + NAD+ <=> Succinyl-CoA + CO2 + NADH + H+ (R08549, EC 1.2.1.105). Catalysed by dihydrolipoyl dehydrogenase: lpdA; multifunctional 2-oxoglutarate metabolism enzyme: HCQ94_01450.
* L-Glutamate <=> L-Glutamyl 5-phosphate. ATP + L-Glutamate <=> ADP + L-Glutamyl 5-phosphate (R00239, EC 2.7.2.11). Catalysed by glutamate 5-kinase: HCQ94_01750.
* 3-Phospho-D-glycerate <=> 3-Phospho-D-glyceroyl phosphate. ATP + 3-Phospho-D-glycerate <=> ADP + 3-Phospho-D-glyceroyl phosphate (R01512, EC 2.7.2.3). Catalysed by phosphoglycerate kinase: HCQ94_03975.
* L-Serine <=> Pyruvate. L-Serine <=> Pyruvate + Ammonia (R00220, EC 4.3.1.17, 4.3.1.19). Catalysed by L-serine dehydratase: HCQ94_00100; threonine dehydratase: ilvA (HCQ94_03415).
* 2-Oxo-5-methylthiopentanoic acid <=> Homomethionine. 2-Oxo-5-methylthiopentanoic acid + L-Amino acid <=> Homomethionine + 2-Oxo acid (R08622, EC 2.6.1.-). Catalysed by branched-chain amino acid aminotransferase: HCQ94_04790.
* 2-Phospho-D-glycerate <=> Phosphoenolpyruvate. 2-Phospho-D-glycerate <=> Phosphoenolpyruvate + H2O (R00658, EC 4.2.1.11). Catalysed by enolase 1/2/3: eno (HCQ94_00885).
* 2-Phospho-D-glycerate <=> 3-Phospho-D-glycerate (R01518, EC 5.4.2.11). Catalysed by 2,3-bisphosphoglycerate-dependent phosphoglycerate mutase: HCQ94_00210.
* Ammonia <=> Carbamoyl phosphate. ATP + Ammonia + HCO3- <=> ADP + Carbamoyl phosphate + H2O (R00150, EC 2.7.2.2). Catalysed by carbamate kinase: arcC (HCQ94_05560).
* L-Proline <=> (S)-1-Pyrroline-5-carboxylate. L-Proline + Quinone <=> (S)-1-Pyrroline-5-carboxylate + Hydroquinone (R01253, EC 1.5.5.2). Catalysed by RHH-type transcriptional regulator, proline utilization regulon repressor / proline dehydrogenase / delta 1-pyrroline-5-carboxylate dehydrogenase: HCQ94_04545.
* Links sn-Glycerol 3-phosphate and Glycerol. sn-Glycerol 3-phosphate + H2O <=> Glycerol + Orthophosphate (R00841, EC 3.1.3.21). Catalysed by glycerol-1-phosphatase: HCQ94_03860.
* CDP-diacylglycerol <=> Phosphatidylcholine. CDP-diacylglycerol + Choline <=> CMP + Phosphatidylcholine (R05794, EC 2.7.8.24). Catalysed by phosphatidylcholine synthase: HCQ94_03590.
* Phosphatidate <=> 1-Acyl-sn-glycerol 3-phosphate. Phosphatidate + CoA <=> 1-Acyl-sn-glycerol 3-phosphate + Acyl-CoA (R02241, EC 2.3.1.51). Catalysed by 1-acyl-sn-glycerol-3-phosphate acyltransferase: HCQ94_02770.
* ADP <=> ATP. ATP + NDP <=> ADP + Nucleoside triphosphate (R00331, EC 2.7.4.6). Catalysed by nucleoside-diphosphate kinase: ndk (HCQ94_03585).
* L-Glutamate 5-semialdehyde <=> L-Glutamyl 5-phosphate. L-Glutamate 5-semialdehyde + Orthophosphate + NADP+ <=> L-Glutamyl 5-phosphate + NADPH + H+ (R03313, EC 1.2.1.41). Catalysed by glutamate-5-semialdehyde dehydrogenase: HCQ94_01755.
* sn-Glycerol 3-phosphate <=> Glycerone phosphate. sn-Glycerol 3-phosphate + NAD+ <=> Glycerone phosphate + NADH + H+ (R00842, EC 1.1.1.94). Catalysed by glycerol-3-phosphate dehydrogenase (NAD(P)+): HCQ94_02965.
* sn-Glycerol 3-phosphate <=> Glycerone phosphate. sn-Glycerol 3-phosphate + NADP+ <=> Glycerone phosphate + NADPH + H+ (R00844, EC 1.1.1.94). Catalysed by glycerol-3-phosphate dehydrogenase (NAD(P)+): HCQ94_02965.
* D-Ribulose 5-phosphate <=> D-Xylulose 5-phosphate (R01529, EC 5.1.3.1). Catalysed by ribulose-phosphate 3-epimerase: rpe (HCQ94_02670).
* 2-Polyprenyl-6-methoxy-1,4-benzoquinone <=> 2-Polyprenyl-3-methyl-6-methoxy-1,4-benzoquinone. 2-Polyprenyl-6-methoxy-1,4-benzoquinone + S-Adenosyl-L-methionine <=> 2-Polyprenyl-3-methyl-6-methoxy-1,4-benzoquinone + S-Adenosyl-L-homocysteine (R08774). Catalysed by demethylmenaquinone methyltransferase / 2-methoxy-6-polyprenyl-1,4-benzoquinol methylase: HCQ94_05520.
* D-Fructose 1,6-bisphosphate <=> Glycerone phosphate + D-Glyceraldehyde 3-phosphate (R01068, EC 4.1.2.13). Catalysed by fructose-bisphosphate aldolase, class II: HCQ94_00520, fbaA (HCQ94_05315).
* D-Glyceraldehyde 3-phosphate <=> Glycerone phosphate (R01015, EC 5.3.1.1). Catalysed by triosephosphate isomerase (TIM): HCQ94_03970.
* D-Glyceraldehyde 3-phosphate <=> 3-Phospho-D-glyceroyl phosphate. D-Glyceraldehyde 3-phosphate + Orthophosphate + NAD+ <=> 3-Phospho-D-glyceroyl phosphate + NADH + H+ (R01061, EC 1.2.1.12). Catalysed by glyceraldehyde 3-phosphate dehydrogenase (phosphorylating): gap (HCQ94_03980).
* D-Glyceraldehyde 3-phosphate + D-Fructose 6-phosphate <=> D-Erythrose 4-phosphate + D-Xylulose 5-phosphate. D-Fructose 6-phosphate + D-Glyceraldehyde 3-phosphate <=> D-Erythrose 4-phosphate + D-Xylulose 5-phosphate (R01067, EC 2.2.1.1). Catalysed by transketolase: HCQ94_00200.
* D-Glyceraldehyde 3-phosphate + Sedoheptulose 7-phosphate <=> D-Xylulose 5-phosphate + D-Ribose 5-phosphate. Sedoheptulose 7-phosphate + D-Glyceraldehyde 3-phosphate <=> D-Ribose 5-phosphate + D-Xylulose 5-phosphate (R01641, EC 2.2.1.1). Catalysed by transketolase: HCQ94_00200.
* D-Ribose 5-phosphate <=> 5-Phospho-alpha-D-ribose 1-diphosphate. ATP + D-Ribose 5-phosphate <=> AMP + 5-Phospho-alpha-D-ribose 1-diphosphate (R01049, EC 2.7.6.1). Catalysed by ribose-phosphate pyrophosphokinase: HCQ94_00865.
* D-Ribose 5-phosphate <=> D-Ribulose 5-phosphate (R01056, EC 5.3.1.6). Catalysed by ribose 5-phosphate isomerase B: HCQ94_01475.
* D-Fructose 6-phosphate <=> D-Fructose 1,6-bisphosphate. Diphosphate + D-Fructose 6-phosphate <=> Orthophosphate + D-Fructose 1,6-bisphosphate (R00764, EC 2.7.1.90). Catalysed by diphosphate-dependent phosphofructokinase: HCQ94_02775.
* L-2-Aminoadipate <=> 2-Oxoadipate. L-2-Aminoadipate + 2-Oxoglutarate <=> 2-Oxoadipate + L-Glutamate (R01939, EC 2.6.1.39). Catalysed by 2-aminoadipate transaminase: HCQ94_06155.
* 2-Oxoadipate <=> Glutaryl-CoA. 2-Oxoadipate + CoA + NAD+ <=> Glutaryl-CoA + CO2 + NADH + H+ (R01933, EC 1.2.1.-). Catalysed by dihydrolipoyl dehydrogenase: lpdA.
* Indole <=> L-Tryptophan. L-Serine + Indole <=> L-Tryptophan + H2O (R00674, EC 4.2.1.20). Catalysed by tryptophan synthase beta chain: trpB.
* L-Arginine <=> L-Citrulline. L-Arginine + H2O <=> L-Citrulline + Ammonia (R00552, EC 3.5.3.6). Catalysed by arginine deiminase: HCQ94_05570.
* (S)-Malate <=> Fumarate. (S)-Malate <=> Fumarate + H2O (R01082, EC 4.2.1.2). Catalysed by fumarate hydratase, class II: HCQ94_02355.
* D-Glucose 1-phosphate <=> alpha-D-Glucose 6-phosphate (R00959, EC 5.4.2.2). Catalysed by phosphoglucomutase: HCQ94_05820.
* alpha-D-Glucose 6-phosphate <=> beta-D-Glucose 6-phosphate (R02739, EC 5.3.1.9). Catalysed by glucose-6-phosphate isomerase: HCQ94_03765.
* 6-Phospho-D-gluconate <=> D-Ribulose 5-phosphate. 6-Phospho-D-gluconate + NADP+ <=> D-Ribulose 5-phosphate + CO2 + NADPH + H+ (R01528, EC 1.1.1.44). Catalysed by 6-phosphogluconate dehydrogenase: gndA (HCQ94_05185).
* 6-Phospho-D-gluconate <=> D-Ribulose 5-phosphate. 6-Phospho-D-gluconate + NAD+ <=> D-Ribulose 5-phosphate + CO2 + NADH + H+ (R10221, EC 1.1.1.343). Catalysed by 6-phosphogluconate dehydrogenase: gndA.
* alpha-D-Glucose 6-phosphate <=> beta-D-Fructose 6-phosphate (R02740, EC 5.3.1.9). Catalysed by glucose-6-phosphate isomerase: HCQ94_03765.
* alpha-D-Glucose 6-phosphate <=> D-Fructose 6-phosphate (R13199, EC 5.3.1.9). Catalysed by glucose-6-phosphate isomerase: HCQ94_03765.
* D-Glucose 1-phosphate <=> D-Glucose 6-phosphate (R08639, EC 5.4.2.2). Catalysed by phosphoglucomutase: HCQ94_05820.
* D-Glucose 6-phosphate <=> D-Glucose. ATP + D-Glucose <=> ADP + D-Glucose 6-phosphate (R00299, EC 2.7.1.2). Catalysed by glucokinase: HCQ94_02765.
* D-Glucose 6-phosphate <=> D-Fructose 6-phosphate (R00771, EC 5.3.1.9). Catalysed by glucose-6-phosphate isomerase: HCQ94_03765.
* D-Glucose 6-phosphate <=> 1D-myo-Inositol 3-phosphate (R07324, EC 5.5.1.4). Catalysed by myo-inositol-1-phosphate synthase: HCQ94_05320.
* Succinate <=> Succinyl-CoA. ATP + Succinate + CoA <=> ADP + Orthophosphate + Succinyl-CoA (R00405, EC 6.2.1.5). Catalysed by succinyl-CoA synthetase alpha subunit: sucD (HCQ94_04470); succinyl-CoA synthetase beta subunit: sucC (HCQ94_04475).
* Succinate <=> Fumarate. Quinone + Succinate <=> Hydroquinone + Fumarate (R02164, EC 1.3.5.1). Catalysed by succinate dehydrogenase flavoprotein subunit: HCQ94_01330; succinate dehydrogenase iron-sulfur subunit: HCQ94_01335; succinate dehydrogenase cytochrome b subunit: HCQ94_01325.
* L-Threonine <=> Glycine. L-Threonine <=> Glycine + Acetaldehyde (R00751, EC 4.1.2.48). Catalysed by threonine aldolase: HCQ94_03580.
* L-Threonine <=> 2-Oxobutanoate. L-Threonine <=> 2-Oxobutanoate + Ammonia (R00996, EC 4.3.1.19). Catalysed by threonine dehydratase: ilvA.
* Aminofructose 6-phosphate <=> Iminoerythrose 4-phosphate. Aminofructose 6-phosphate + D-Ribose 5-phosphate <=> Iminoerythrose 4-phosphate + Sedoheptulose 7-phosphate (R06590, EC 2.2.1.1). Catalysed by transketolase: HCQ94_00200.
* AMP <=> ADP. ATP + AMP <=> 2 ADP (R00127, EC 2.7.4.3). Catalysed by adenylate kinase: HCQ94_00690.
* IMP <=> 1-(5'-Phosphoribosyl)-5-formamido-4-imidazolecarboxamide. IMP + H2O <=> 1-(5'-Phosphoribosyl)-5-formamido-4-imidazolecarboxamide (R01127, EC 3.5.4.10). Catalysed by phosphoribosylaminoimidazolecarboxamide formyltransferase / IMP cyclohydrolase: purH (HCQ94_03930).
* IMP <=> Xanthosine 5'-phosphate. IMP + NAD+ + H2O <=> Xanthosine 5'-phosphate + NADH + H+ (R01130, EC 1.1.1.205). Catalysed by IMP dehydrogenase: guaB (HCQ94_01355).
* Xanthosine 5'-phosphate <=> Xanthine. Xanthosine 5'-phosphate + Diphosphate <=> Xanthine + 5-Phospho-alpha-D-ribose 1-diphosphate (R02142, EC 2.4.2.22, 2.4.2.8). Catalysed by hypoxanthine phosphoribosyltransferase: hpt (HCQ94_05665); xanthine phosphoribosyltransferase: HCQ94_04135.
* Xanthosine <=> Xanthine. Xanthosine + Orthophosphate <=> Xanthine + alpha-D-Ribose 1-phosphate (R02297, EC 2.4.2.1). Catalysed by purine-nucleoside phosphorylase: HCQ94_03505; purine-nucleoside phosphorylase: deoD (HCQ94_01845).
* L-Asparagine <=> L-Aspartate. ATP + L-Aspartate + L-Glutamine + H2O <=> AMP + Diphosphate + L-Asparagine + L-Glutamate (R00578, EC 6.3.5.4). Catalysed by asparagine synthase (glutamine-hydrolysing): asnB (HCQ94_03375).
* Ethanol <=> Acetaldehyde. Ethanol + NADP+ <=> Acetaldehyde + NADPH + H+ (R00746, EC 1.1.1.2). Catalysed by alcohol dehydrogenase (NADP+): HCQ94_05955.
* 5-Phosphoribosylamine <=> 5-Phospho-alpha-D-ribose 1-diphosphate. 5-Phosphoribosylamine + Diphosphate + L-Glutamate <=> L-Glutamine + 5-Phospho-alpha-D-ribose 1-diphosphate + H2O (R01072, EC 2.4.2.14). Catalysed by amidophosphoribosyltransferase: HCQ94_03945.
* L-Leucine <=> 4-Methyl-2-oxopentanoate. L-Leucine + 2-Oxoglutarate <=> 4-Methyl-2-oxopentanoate + L-Glutamate (R01090, EC 2.6.1.42). Catalysed by branched-chain amino acid aminotransferase: HCQ94_04790.
* beta-D-Glucose <=> beta-D-Glucose 6-phosphate. ATP + beta-D-Glucose <=> ADP + beta-D-Glucose 6-phosphate (R01600, EC 2.7.1.2). Catalysed by glucokinase: HCQ94_02765.
* alpha-D-Glucose <=> alpha-D-Glucose 6-phosphate. ATP + alpha-D-Glucose <=> ADP + alpha-D-Glucose 6-phosphate (R01786, EC 2.7.1.2). Catalysed by glucokinase: HCQ94_02765.
* 5-Phosphoribosylamine <=> 5'-Phosphoribosylglycinamide. ATP + 5-Phosphoribosylamine + Glycine <=> ADP + Orthophosphate + 5'-Phosphoribosylglycinamide (R04144, EC 6.3.4.13). Catalysed by phosphoribosylamine---glycine ligase: purD (HCQ94_03925).
* 5'-Phosphoribosylglycinamide <=> 5'-Phosphoribosyl-N-formylglycinamide. 10-Formyltetrahydrofolate + 5'-Phosphoribosylglycinamide <=> Tetrahydrofolate + 5'-Phosphoribosyl-N-formylglycinamide (R04325, EC 2.1.2.2). Catalysed by phosphoribosylglycinamide formyltransferase 1: HCQ94_03935.
* 5'-Phosphoribosyl-N-formylglycinamide <=> 2-(Formamido)-N1-(5'-phosphoribosyl)acetamidine. ATP + 5'-Phosphoribosyl-N-formylglycinamide + L-Glutamine + H2O <=> ADP + Orthophosphate + 2-(Formamido)-N1-(5'-phosphoribosyl)acetamidine + L-Glutamate (R04463, EC 6.3.5.3). Catalysed by phosphoribosylformylglycinamidine synthase: HCQ94_03920.
* 2-(Formamido)-N1-(5'-phosphoribosyl)acetamidine <=> Aminoimidazole ribotide. ATP + 2-(Formamido)-N1-(5'-phosphoribosyl)acetamidine <=> ADP + Orthophosphate + Aminoimidazole ribotide (R04208, EC 6.3.3.1). Catalysed by phosphoribosylformylglycinamidine cyclo-ligase: HCQ94_03940.
* 5-Carboxyamino-1-(5-phospho-D-ribosyl)imidazole <=> 1-(5-Phospho-D-ribosyl)-5-amino-4-imidazolecarboxylate (R07405, EC 5.4.99.18). Catalysed by 5-(carboxyamino)imidazole ribonucleotide mutase: purE (HCQ94_03960).
* 1-(5-Phospho-D-ribosyl)-5-amino-4-imidazolecarboxylate <=> 1-(5'-Phosphoribosyl)-5-amino-4-(N-succinocarboxamide)-imidazole. ATP + 1-(5-Phospho-D-ribosyl)-5-amino-4-imidazolecarboxylate + L-Aspartate <=> ADP + Orthophosphate + 1-(5'-Phosphoribosyl)-5-amino-4-(N-succinocarboxamide)-imidazole (R04591, EC 6.3.2.6). Catalysed by phosphoribosylaminoimidazole-succinocarboxamide synthase: HCQ94_03950.
* 1-(5'-Phosphoribosyl)-5-amino-4-(N-succinocarboxamide)-imidazole <=> 1-(5'-Phosphoribosyl)-5-amino-4-imidazolecarboxamide. 1-(5'-Phosphoribosyl)-5-amino-4-(N-succinocarboxamide)-imidazole <=> Fumarate + 1-(5'-Phosphoribosyl)-5-amino-4-imidazolecarboxamide (R04559, EC 4.3.2.2). Catalysed by adenylosuccinate lyase: purB (HCQ94_03955).
* 1-(5'-Phosphoribosyl)-5-amino-4-imidazolecarboxamide <=> 1-(5'-Phosphoribosyl)-5-formamido-4-imidazolecarboxamide. 10-Formyltetrahydrofolate + 1-(5'-Phosphoribosyl)-5-amino-4-imidazolecarboxamide <=> Tetrahydrofolate + 1-(5'-Phosphoribosyl)-5-formamido-4-imidazolecarboxamide (R04560, EC 2.1.2.3). Catalysed by phosphoribosylaminoimidazolecarboxamide formyltransferase / IMP cyclohydrolase: purH.
* 2-Octaprenyl-6-methoxy-1,4-benzoquinone <=> 2-Octaprenyl-3-methyl-6-methoxy-1,4-benzoquinone. 2-Octaprenyl-6-methoxy-1,4-benzoquinone + S-Adenosyl-L-methionine <=> 2-Octaprenyl-3-methyl-6-methoxy-1,4-benzoquinone + S-Adenosyl-L-homocysteine (R04990). Catalysed by demethylmenaquinone methyltransferase / 2-methoxy-6-polyprenyl-1,4-benzoquinol methylase: HCQ94_05520.
* UDP-glucose <=> D-Glucose 1-phosphate. UTP + D-Glucose 1-phosphate <=> Diphosphate + UDP-glucose (R00289, EC 2.7.7.9). Catalysed by UTP--glucose-1-phosphate uridylyltransferase: HCQ94_01195.
* Enzyme N6-(dihydrolipoyl)lysine + NAD+ <=> Enzyme N6-(lipoyl)lysine + NADH + H+ (R07618, EC 1.8.1.4). Catalysed by dihydrolipoyl dehydrogenase: lpdA.

Other genes on the map
* ppdK (HCQ94_00340): pyruvate, phosphate dikinase [K01006; EC 2.7.9.1]

Modules complete in this genome
* Valine/isoleucine biosynthesis, pyruvate => valine / 2-oxobutanoate => isoleucine (M00019)
* Cysteine biosynthesis, serine => cysteine (M00021)
